A KEGG organism pathway
Organism: Mannheimia pernigra ZY170218 (Prokaryotes > Bacteria > other Gammaproteobacteria > Mannheimia)
Genes are placed on KEGG's reference pathway by orthology. The organism may not use every step.
Only part of this genome's gene assignments is listed here.

Reactions
* Cyclohexane-1-carboxylate => trans-4-Hydroxycyclohexanecarboxylate. Cyclohexane-1-carboxylate + 2 Reduced ferredoxin + Oxygen + 2 H+ <=> trans-4-Hydroxycyclohexanecarboxylate + 2 Oxidized ferredoxin + H2O (R13327, EC 1.14.15.40). Catalysed by ferredoxin, 2Fe-2S: fdx (GM695_05980).
* Glutaconyl-1-CoA => Crotonoyl-CoA. Glutaconyl-1-CoA <=> Crotonoyl-CoA + CO2 (R03028, EC 1.3.8.6, 7.2.4.5). Catalysed by carboxybiotin decarboxylase: GM695_01025.

The pathway described above: Benzoate degradation - Mannheimia pernigra ZY170218
KEGG pathway mann00362
Class: Metabolism > Xenobiotics biodegradation and metabolism
